Transport reactions in Homo sapiens (part 11 of 20)
Subsystem of blankName (saracardoso/Metabolic_Models), a genome-scale metabolic model of Homo sapiens. It holds 4034 reactions and 586 genes.

1885. MAR09189
   glycodeoxycholate [cytosol] => glycodeoxycholate [extracellular] Closed in the default model.

1886. MAR09193
   agmatine [cytosol] => agmatine [extracellular]
   Genes: SLC22A2 Closed in the default model.

1887. MAR09608
   lipoic acid [extracellular] + 2 Na+ [extracellular] => lipoic acid [cytosol] + 2 Na+ [cytosol]
   Genes: SLC5A6

1888. MAR09610
   Na+ [extracellular] + succinate [extracellular] => Na+ [cytosol] + succinate [cytosol]
   Genes: SLC13A2

1889. MAR09636
   L-iduronic acid [cytosol] => L-iduronic acid [extracellular]

1890. MAR09638
   4-aminobutanal [cytosol] <=> 4-aminobutanal [extracellular]

1891. MAR09639
   alloxan [cytosol] => alloxan [extracellular] Closed in the default model.

1892. MAR09641
   sphingosine [cytosol] <=> sphingosine [extracellular]

1893. MAR09642
   ADP-ribose-2-phosphate [cytosol] <=> ADP-ribose-2-phosphate [extracellular]

1894. MAR09643
   G00040 [cytosol] <=> G00040 [extracellular]

1895. MAR09644
   G00079 [cytosol] <=> G00079 [extracellular]

1896. MAR09645
   G00082 [cytosol] => G00082 [extracellular] Closed in the default model.

1897. MAR09647
   V3(NeuAc)2-Gb5Cer [cytosol] <=> V3(NeuAc)2-Gb5Cer [extracellular]

1898. MAR09651
   G00086 [cytosol] => G00086 [extracellular] Closed in the default model.

1899. MAR09652
   homovanillate [cytosol] => homovanillate [extracellular]

1900. MAR09656
   4-hydroxyretinoic acid [cytosol] => 4-hydroxyretinoic acid [extracellular] Closed in the default model.

1901. MAR09657
   3-deoxy-D-glycero-D-galacto-2-nonulosonic acid [cytosol] <=> 3-deoxy-D-glycero-D-galacto-2-nonulosonic acid [extracellular]

1902. MAR09659
   eumelanin [cytosol] => eumelanin [extracellular] Closed in the default model.

1903. MAR09720
   dolichol [cytosol] => dolichol [extracellular]

1904. MAR09728
   glycogen [cytosol] <=> glycogen [extracellular]

1905. MAR04312
   D-glucitol [cytosol] <=> D-glucitol [extracellular]
   Genes: ARCN1 or COPE or COPA or COPB1 or COPG2 or COPG1 or COPB2

1906. MAR08430
   creatine-phosphate [mitochondria] => creatine-phosphate [cytosol] Closed in the default model.

1907. Transport of Creatine Phosphate, Extracellular (Assumed Diffusion)
   creatine-phosphate [cytosol] => creatine-phosphate [extracellular] Closed in the default model.

1908. MAR08070
   (S)-3-sulfolactate [mitochondria] => (S)-3-sulfolactate [cytosol]

1909. MAR08071
   (S)-3-sulfolactate [cytosol] => (S)-3-sulfolactate [extracellular]

1910. MAR09015
   SAM [cytosol] => SAM [mitochondria]
   Genes: SLC25A26
   Evidence: PMID 14674884

1911. MAR09019
   CDP [cytosol] => CDP [mitochondria] Closed in the default model.

1912. MAR00166
   pentanoyl-CoA [cytosol] <=> pentanoyl-CoA [mitochondria]

1913. MAR00172
   heptanoyl-CoA [cytosol] => heptanoyl-CoA [mitochondria] Closed in the default model.

1914. MAR00175
   octanoyl-CoA [cytosol] => octanoyl-CoA [mitochondria] Closed in the default model.

1915. MAR00178
   nonanoyl-CoA [cytosol] => nonanoyl-CoA [mitochondria] Closed in the default model.

1916. MAR00182
   decanoyl-CoA [cytosol] <=> decanoyl-CoA [mitochondria]

1917. MAR00185
   undecanoyl-CoA [cytosol] => undecanoyl-CoA [mitochondria] Closed in the default model.

1918. MAR00578
   acyl-CoA pool [cytosol] => acyl-CoA pool [mitochondria]
   Evidence: PMID 1550861

1919. MAR00587
   CL pool [cytosol] <=> CL pool [mitochondria]

1920. MAR00962
   5(S)-HPETE [cytosol] <=> 5(S)-HPETE [mitochondria]

1921. MAR01145
   5-oxo-6-trans-LTB4 [cytosol] <=> 5-oxo-6-trans-LTB4 [mitochondria]

1922. MAR01173
   3-oxo-10(R)-hydroxy-octadeca-(6E,8E,12Z)-trienoate [cytosol] <=> 3-oxo-10(R)-hydroxy-octadeca-(6E,8E,12Z)-trienoate [mitochondria]

1923. MAR01187
   5-oxo-(6E)-12-epi-LTB4 [cytosol] <=> 5-oxo-(6E)-12-epi-LTB4 [mitochondria]

1924. MAR01215
   3-oxo-10(S)-hydroxy-octadeca-(6E,8E,12Z)-trienoate [cytosol] <=> 3-oxo-10(S)-hydroxy-octadeca-(6E,8E,12Z)-trienoate [mitochondria]

1925. MAR01243
   20-COOH-10,11-dihydro-LTB4 [cytosol] <=> 20-COOH-10,11-dihydro-LTB4 [mitochondria]

1926. MAR01267
   10,11-dihydro-LTB4-CoA [cytosol] => 10,11-dihydro-LTB4-CoA [mitochondria] Closed in the default model.

1927. MAR01284
   10,11-dihydro-12-epi-LTB4 [cytosol] <=> 10,11-dihydro-12-epi-LTB4 [mitochondria]

1928. MAR01572
   HMG-CoA [cytosol] => HMG-CoA [mitochondria] Closed in the default model.

1929. MAR01602
   5beta-cholestan-3alpha,7alpha,12alpha-triol [cytosol] <=> 5beta-cholestan-3alpha,7alpha,12alpha-triol [mitochondria]
   Evidence: PMID 12543708

1930. MAR01925
   cholesterol-STAR [cytosol] => cholesterol-STAR [mitochondria] Closed in the default model.

1931. MAR01930
   isocaproic-aldehyde [mitochondria] => isocaproic-aldehyde [cytosol]

1932. MAR08100
   isocaproic-aldehyde [cytosol] <=> isocaproic-aldehyde [extracellular]

1933. MAR01936
   pregnenolone [cytosol] <=> pregnenolone [mitochondria]

1934. MAR01994
   11-deoxycortisol [cytosol] => 11-deoxycortisol [mitochondria]
   Evidence: PMID 15583024 Closed in the default model.

1935. MAR01997
   cortisol [cytosol] <=> cortisol [mitochondria]

1936. MAR02008
   11-deoxycorticosterone [cytosol] => 11-deoxycorticosterone [mitochondria]
   Evidence: PMID 15583024

1937. MAR02012
   aldosterone [mitochondria] => aldosterone [cytosol]

1938. MAR02013
   aldosterone [cytosol] <=> aldosterone [extracellular]

1939. MAR02065
   estrone-2,3-quinone [cytosol] <=> estrone-2,3-quinone [mitochondria]

1940. MAR02080
   estrone-3,4-quinone [cytosol] <=> estrone-3,4-quinone [mitochondria]

1941. MAR02094
   17beta-estradiol-3,4-quinone [cytosol] + H+ [inner mitochondria] => 17beta-estradiol-3,4-quinone [mitochondria] + H+ [mitochondria]

1942. MAR02105
   17beta-estradiol-2,3-quinone [cytosol] <=> 17beta-estradiol-2,3-quinone [mitochondria]

1943. MAR03762
   2-methyl-3-oxopropanoate [cytosol] => 2-methyl-3-oxopropanoate [mitochondria] Closed in the default model.

1944. MAR03789
   methylmalonate [cytosol] <=> methylmalonate [mitochondria]

1945. MAR03818
   L-glutamate 5-semialdehyde [cytosol] => L-glutamate 5-semialdehyde [mitochondria] Closed in the default model.

1946. MAR03946
   H2O2 [cytosol] => H2O2 [mitochondria] Closed in the default model.

1947. MAR03954
   aminoacetone [mitochondria] => aminoacetone [cytosol]

1948. Assumed Passive Diffusion into Extracellular Space
   aminoacetone [extracellular] <=> aminoacetone [cytosol]

1949. MAR04205
   thiamin-PP [cytosol] + H+ [inner mitochondria] => H+ [mitochondria] + thiamin-PP [mitochondria] Closed in the default model.

1950. MAR04266
   nicotinamide D-ribonucleotide [cytosol] => nicotinamide D-ribonucleotide [mitochondria] Closed in the default model.

1951. MAR04684
   phenylacetaldehyde [cytosol] + H+ [inner mitochondria] => H+ [mitochondria] + phenylacetaldehyde [mitochondria] Closed in the default model.

1952. MAR04720
   pantetheine [cytosol] <=> pantetheine [mitochondria]

1953. MAR04729
   N-pantothenoylcysteine [cytosol] <=> N-pantothenoylcysteine [mitochondria]

1954. MAR04738
   2-aminoadipate 6-semialdehyde [cytosol] + L-2-aminoadipate [mitochondria] => 2-aminoadipate 6-semialdehyde [mitochondria] + L-2-aminoadipate [cytosol] Closed in the default model.

1955. MAR04754
   protoporphyrinogen IX [cytosol] => protoporphyrinogen IX [mitochondria]
   Genes: ABCB6

1956. MAR04756
   protoporphyrin [cytosol] <=> protoporphyrin [mitochondria]
   Genes: ABCB6

1957. MAR04760
   heme [cytosol] <=> heme [mitochondria]
   Genes: ABCB6
   Evidence: PMID 17785948

1958. MAR04843
   GDP [cytosol] + GTP [mitochondria] => GDP [mitochondria] + GTP [cytosol]
   Genes: ALDH3A1 or ALDH3B2 or ALDH1A3
   Evidence: PMID 11078702 Closed in the default model.

1959. MAR04850
   dUMP [mitochondria] => dUMP [cytosol]
   Evidence: PMID 12657464, 14519855, 16194150

1960. MAR07859
   dUMP [cytosol] <=> dUMP [nucleus]

1961. MAR04870
   malonate [cytosol] + Pi [mitochondria] => malonate [mitochondria] + Pi [cytosol]
   Genes: SLC25A10
   Evidence: PMID 14598172, 10585886, 4424886, 4441366, 5099217, 8329439

1962. MAR04874
   NH3 [cytosol] => NH3 [mitochondria]
   Evidence: PMID 3888072 Closed in the default model.

1963. MAR04888
   H2O [cytosol] => H2O [mitochondria]
   Genes: AQP8
   Evidence: PMID 3888072, 4684694 Closed in the default model.

1964. MAR04898
   O2 [cytosol] => O2 [mitochondria] Closed in the default model.

1965. MAR04905
   ATP [cytosol] + Pi [mitochondria] => ATP [mitochondria] + Pi [cytosol]
   Evidence: PMID 8132483 Closed in the default model.

1966. MAR04914
   CoA [cytosol] <=> CoA [mitochondria]
   Genes: SLC25A16 or SLC25A42
   Evidence: PMID 14598172, 19429682

1967. MAR04922
   CO2 [cytosol] => CO2 [mitochondria]
   Evidence: PMID 3888072, 911815 Closed in the default model.

1968. MAR04951
   urea [cytosol] <=> urea [mitochondria]
   Genes: AQP9
   Evidence: PMID 10505683, 10747366, 11546670, 12571750, 12856182, 8514890, 9124577

1969. MAR04979
   thymine [cytosol] => thymine [mitochondria]
   Evidence: PMID 12838422, 168203, 3728675, 8438778, 12006583, 14747464, 16595656, 17187757, 17279066, 6778226, 7479738, 7419607, 1260500

1970. MAR04998
   dGMP [mitochondria] => dGMP [cytosol] Closed in the default model.

1971. MAR05014
   dihydrothymine [mitochondria] => dihydrothymine [cytosol]
   Evidence: PMID 1260500

1972. Transport of 5, 6-Dihydrothymine, Sodium Symport, EC 3.1.1.4
   dihydrothymine [cytosol] + Na+ [cytosol] => Na+ [extracellular] + dihydrothymine [extracellular] Closed in the default model.

1973. Transport of 5, 6-Dihydrothymine, Diffusion, EC 3.1.1.4
   dihydrothymine [cytosol] <=> dihydrothymine [extracellular]

1974. MAR05022
   NH4+ [cytosol] => NH4+ [mitochondria]
   Genes: RHAG or RHBG or RHCG Closed in the default model.

1975. MAR05036
   guanosine [mitochondria] => guanosine [cytosol]
   Genes: SLC29A1
   Evidence: PMID 12838422, 12006583, 14747464, 16595656, 17187757, 17279066, 7479738

1976. MAR05037
   guanosine [cytosol] <=> guanosine [extracellular]
   Genes: SLC29A1 or SLC29A2
   Evidence: PMID 12838422, 12006583, 14747464, 16595656, 17187757, 17279066, 7479738

1977. MAR05129
   guanosine [extracellular] + Na+ [extracellular] => guanosine [cytosol] + Na+ [cytosol]
   Genes: SLC28A2 or SLC28A3
   Evidence: PMID 12856181, 10772724

1978. MAR07729
   guanosine [cytosol] <=> guanosine [lysosome]
   Genes: SLC29A3

1979. Guanosine Transport in via Proton Symport Reversible
   guanosine [extracellular] + H+ [extracellular] <=> guanosine [cytosol] + H+ [cytosol]
   Genes: SLC28A3

1980. MAR06360
   guanosine [extracellular] + 2 Na+ [extracellular] => guanosine [cytosol] + 2 Na+ [cytosol]
   Genes: SLC28A3
   Evidence: PMID 12856181

1981. MAR05043
   Pi [cytosol] + H+ [inner mitochondria] => H+ [mitochondria] + Pi [mitochondria]
   Genes: SLC25A3
   Evidence: PMID 14598172, 18406340, 2670944, 8132483

1982. MAR05222
   mitoApo-[ACP] [cytosol] => mitoApo-[ACP] [mitochondria] Closed in the default model.

1983. MAR05225
   STAR [mitochondria] => STAR [cytosol] Closed in the default model.

1984. MAR05224
   STAR [cytosol] => STAR [lysosome] Closed in the default model.

1985. MAR05304
   dTMP [cytosol] => dTMP [mitochondria]
   Evidence: PMID 17124168 Closed in the default model.

1986. MAR05361
   propanoyl-CoA [cytosol] => propanoyl-CoA [mitochondria] Closed in the default model.

1987. MAR06328
   ADP [cytosol] + ATP [mitochondria] <=> ADP [mitochondria] + ATP [cytosol]
   Genes: SLC25A5 or SLC25A4 or SLC25A6
   Evidence: PMID 1459, 18406340, 8132483, 14598172

1988. MAR06338
   ATP [mitochondria] + dATP [cytosol] => ATP [cytosol] + dATP [mitochondria]
   Genes: SLC25A19
   Evidence: PMID 14598172

1989. MAR06339
   ATP [mitochondria] + dGTP [cytosol] => ATP [cytosol] + dGTP [mitochondria]
   Genes: SLC25A19
   Evidence: PMID 14598172

1990. MAR06340
   ATP [mitochondria] + dUTP [cytosol] => ATP [cytosol] + dUTP [mitochondria]
   Genes: SLC25A19
   Evidence: PMID 14598172

1991. MAR06341
   ADP [mitochondria] + dATP [cytosol] => ADP [cytosol] + dATP [mitochondria]
   Genes: SLC25A19
   Evidence: PMID 14598172

1992. MAR06342
   ADP [mitochondria] + dGTP [cytosol] => ADP [cytosol] + dGTP [mitochondria]
   Genes: SLC25A19
   Evidence: PMID 14598172

1993. MAR06343
   ADP [mitochondria] + dUTP [cytosol] => ADP [cytosol] + dUTP [mitochondria]
   Genes: SLC25A19
   Evidence: PMID 14598172

1994. MAR06438
   3-carboxy-alpha-chromanol [cytosol] <=> 3-carboxy-alpha-chromanol [mitochondria]

1995. MAR06454
   gamma-carboxyethyl-hydroxychroman [mitochondria] => gamma-carboxyethyl-hydroxychroman [cytosol]

1996. MAR06469
   13-carboxy-gamma-tocopherol [cytosol] => 13-carboxy-gamma-tocopherol [mitochondria]

1997. MAR06513
   FAD [mitochondria] + FADH2 [cytosol] <=> FAD [cytosol] + FADH2 [mitochondria]

1998. MAR06517
   hydrogen-cyanide [cytosol] <=> hydrogen-cyanide [mitochondria]

1999. MAR06890
   4-hydroxybenzoate [cytosol] <=> 4-hydroxybenzoate [mitochondria]

2000. MAR06902
   all-trans-decaprenyl-diphosphate [cytosol] <=> all-trans-decaprenyl-diphosphate [mitochondria]

2001. MAR07638
   H+ [cytosol] => H+ [mitochondria]
   Genes: SLC25A14 or UCP1 or SLC25A27 or UCP3 or UCP2 Closed in the default model.

2002. MAR07708
   glyoxalate [cytosol] => glyoxalate [mitochondria] Closed in the default model.

2003. MAR07757
   succinyl-CoA [cytosol] + H+ [inner mitochondria] => H+ [mitochondria] + succinyl-CoA [mitochondria]
   Genes: DBI

2004. MAR07769
   SAH [cytosol] + SAM [mitochondria] <=> SAH [mitochondria] + SAM [cytosol]
   Genes: SLC25A26
   Evidence: PMID 14674884

2005. MAR07833
   ATP [mitochondria] + dTTP [cytosol] => ATP [cytosol] + dTTP [mitochondria]
   Genes: SLC25A19

2006. MAR07834
   ADP [mitochondria] + dTTP [cytosol] => ADP [cytosol] + dTTP [mitochondria]
   Genes: SLC25A19

2007. MAR07845
   ADP [mitochondria] + dCTP [cytosol] => ADP [cytosol] + dCTP [mitochondria]
   Genes: SLC25A19

2008. MAR07846
   ATP [mitochondria] + dCTP [cytosol] => ATP [cytosol] + dCTP [mitochondria]
   Genes: SLC25A19

2009. MAR07914
   10-formyl-THF-glu(5) [mitochondria] => 10-formyl-THF-glu(5) [cytosol] Closed in the default model.

2010. MAR07915
   10-formyl-THF-glu(5) [cytosol] => 10-formyl-THF-glu(5) [lysosome] Closed in the default model.

2011. MAR07917
   10-formyl-THF-glu(6) [mitochondria] => 10-formyl-THF-glu(6) [cytosol] Closed in the default model.

2012. MAR07918
   10-formyl-THF-glu(6) [cytosol] => 10-formyl-THF-glu(6) [lysosome] Closed in the default model.

2013. MAR07923
   10-formyl-THF-glu(7) [mitochondria] => 10-formyl-THF-glu(7) [cytosol]

2014. MAR07924
   10-formyl-THF-glu(7) [cytosol] => 10-formyl-THF-glu(7) [lysosome]

2015. MAR07995
   vitamin D2 [cytosol] <=> vitamin D2 [mitochondria]

2016. MAR07998
   25-hydroxyvitamin D2 [cytosol] <=> 25-hydroxyvitamin D2 [mitochondria]

2017. MAR08000
   (24R)-24,25-dihydroxycalciol [mitochondria] => (24R)-24,25-dihydroxycalciol [cytosol] Closed in the default model.

2018. MAR08007
   (24R)-24,25-dihydroxycalciol [cytosol] => (24R)-24,25-dihydroxycalciol [extracellular] Closed in the default model.

2019. MAR08001
   24R,25-dihyoxyvitamin D2 [mitochondria] => 24R,25-dihyoxyvitamin D2 [cytosol] Closed in the default model.

2020. MAR08002
   24R,25-dihyoxyvitamin D2 [cytosol] => 24R,25-dihyoxyvitamin D2 [extracellular] Closed in the default model.

2021. MAR08009
   calcidiol [cytosol] <=> calcidiol [mitochondria]

2022. MAR08089
   L-3-amino-isobutanoate [mitochondria] => L-3-amino-isobutanoate [cytosol]
   Genes: ABAT

2023. MAR08090
   L-3-amino-isobutanoate [cytosol] => L-3-amino-isobutanoate [extracellular] Closed in the default model.

2024. 3-Amino-Isobutyrate Transport, Sodium Symport
   L-3-amino-isobutanoate [extracellular] + 2 Na+ [extracellular] => L-3-amino-isobutanoate [cytosol] + 2 Na+ [cytosol]
   Evidence: PMID 21501141, 15058382, 18195088 Closed in the default model.

2025. 3-Amino-Isobutyrate Transport, Proton Symport
   H+ [extracellular] + L-3-amino-isobutanoate [extracellular] <=> H+ [cytosol] + L-3-amino-isobutanoate [cytosol]
   Evidence: PMID 21501141, 15058382, 18195088

2026. MAR08120
   pentaglutamyl-folate(THF) [mitochondria] => pentaglutamyl-folate(THF) [cytosol] Closed in the default model.

2027. MAR08119
   pentaglutamyl-folate(THF) [cytosol] => pentaglutamyl-folate(THF) [lysosome] Closed in the default model.

2028. MAR08122
   hexaglutamyl-folate(DHF) [mitochondria] => hexaglutamyl-folate(DHF) [cytosol] Closed in the default model.

2029. MAR08121
   hexaglutamyl-folate(DHF) [cytosol] => hexaglutamyl-folate(DHF) [lysosome] Closed in the default model.

2030. MAR08124
   hexaglutamyl-folate(THF) [mitochondria] => hexaglutamyl-folate(THF) [cytosol] Closed in the default model.

2031. MAR08123
   hexaglutamyl-folate(THF) [cytosol] => hexaglutamyl-folate(THF) [lysosome] Closed in the default model.

2032. MAR08126
   heptaglutamyl-folate(DHF) [mitochondria] => heptaglutamyl-folate(DHF) [cytosol]

2033. MAR08125
   heptaglutamyl-folate(DHF) [cytosol] => heptaglutamyl-folate(DHF) [lysosome]

2034. MAR08128
   heptaglutamyl-folate(THF) [mitochondria] => heptaglutamyl-folate(THF) [cytosol]

2035. MAR08127
   heptaglutamyl-folate(THF) [cytosol] => heptaglutamyl-folate(THF) [lysosome]

2036. MAR08356
   acetaldehyde [cytosol] => acetaldehyde [mitochondria] Closed in the default model.

2037. MAR08411
   O2- [cytosol] <=> O2- [mitochondria]

2038. MAR08505
   lactaldehyde [cytosol] => lactaldehyde [mitochondria] Closed in the default model.

2039. MAR08510
   (R)-S-lactoylglutathione [cytosol] <=> (R)-S-lactoylglutathione [mitochondria]

2040. MAR08562
   indole-3-acetaldehyde [cytosol] => indole-3-acetaldehyde [mitochondria] Closed in the default model.

2041. MAR08614
   cob(II)alamin [cytosol] => cob(II)alamin [mitochondria]
   Genes: MMAA

2042. MAR08627
   N-acetyl-L-aspartate [mitochondria] => N-acetyl-L-aspartate [cytosol] Closed in the default model.

2043. Transport of N-Acetyl-L-Aspartate
   3 Na+ [cytosol] + N-acetyl-L-aspartate [cytosol] => 3 Na+ [extracellular] + N-acetyl-L-aspartate [extracellular]
   Evidence: PMID 15836629 Closed in the default model.

2044. MAR08680
   corticosterone [cytosol] => corticosterone [mitochondria] Closed in the default model.

2045. MAR08776
   hydroxypyruvate [cytosol] => hydroxypyruvate [mitochondria] Closed in the default model.

2046. MAR08848
   thiocyanate [mitochondria] => thiocyanate [cytosol]

2047. MAR06514
   thiocyanate [cytosol] <=> thiocyanate [extracellular]

2048. MAR09174
   itaconate [cytosol] => itaconate [mitochondria] Closed in the default model.

2049. MAR09194
   agmatine [cytosol] => agmatine [mitochondria] Closed in the default model.

2050. MAR09675
   glycolate [mitochondria] <=> glycolate [cytosol]

2051. MAR07705
   glycolate [cytosol] => glycolate [peroxisome] Closed in the default model.

2052. Diffusion of Glycolate
   glycolate [cytosol] <=> glycolate [extracellular]

2053. MAR09676
   indoleacetate [mitochondria] => indoleacetate [cytosol] Closed in the default model.

2054. Transport of Indole-3-Acetate
   indoleacetate [cytosol] <=> indoleacetate [extracellular]

2055. MAR09677
   L-1-pyrroline-3-hydroxy-5-carboxylate [mitochondria] => L-1-pyrroline-3-hydroxy-5-carboxylate [cytosol] Closed in the default model.

2056. MAR01135
   20-COOH-LTB4 [cytosol] <=> 20-COOH-LTB4 [peroxisome]

2057. MAR01144
   5-oxo-6-trans-LTB4 [cytosol] <=> 5-oxo-6-trans-LTB4 [peroxisome]

2058. MAR01172
   3-oxo-10(R)-hydroxy-octadeca-(6E,8E,12Z)-trienoate [cytosol] <=> 3-oxo-10(R)-hydroxy-octadeca-(6E,8E,12Z)-trienoate [peroxisome]

2059. MAR01188
   5-oxo-(6E)-12-epi-LTB4 [cytosol] <=> 5-oxo-(6E)-12-epi-LTB4 [peroxisome]

2060. MAR01214
   3-oxo-10(S)-hydroxy-octadeca-(6E,8E,12Z)-trienoate [cytosol] <=> 3-oxo-10(S)-hydroxy-octadeca-(6E,8E,12Z)-trienoate [peroxisome]

2061. MAR01242
   20-COOH-10,11-dihydro-LTB4 [cytosol] <=> 20-COOH-10,11-dihydro-LTB4 [peroxisome]

2062. MAR01268
   10,11-dihydro-LTB4-CoA [cytosol] => 10,11-dihydro-LTB4-CoA [peroxisome] Closed in the default model.

2063. MAR01283
   10,11-dihydro-12-epi-LTB4 [cytosol] <=> 10,11-dihydro-12-epi-LTB4 [peroxisome]

2064. MAR01443
   (R)-mevalonate [cytosol] <=> (R)-mevalonate [peroxisome]
   Genes: SLC16A1
   Evidence: PMID 17180682

2065. MAR02067
   estrone-2,3-quinone [cytosol] <=> estrone-2,3-quinone [peroxisome]

2066. MAR02082
   estrone-3,4-quinone [cytosol] <=> estrone-3,4-quinone [peroxisome]

2067. MAR02093
   17beta-estradiol-3,4-quinone [cytosol] <=> 17beta-estradiol-3,4-quinone [peroxisome]

2068. MAR02104
   17beta-estradiol-2,3-quinone [cytosol] <=> 17beta-estradiol-2,3-quinone [peroxisome]

2069. MAR02407
   (6Z,9Z,12Z,15Z,18Z)-tetracosapentaenoyl-CoA [cytosol] <=> (6Z,9Z,12Z,15Z,18Z)-tetracosapentaenoyl-CoA [peroxisome]
   Genes: ABCD1

2070. MAR02509
   (6Z,9Z,12Z,15Z,18Z,21Z)-tetracosahexaenoyl-CoA [cytosol] <=> (6Z,9Z,12Z,15Z,18Z,21Z)-tetracosahexaenoyl-CoA [peroxisome]
   Genes: ABCD1

2071. MAR02547
   5-oxo-EPE [cytosol] <=> 5-oxo-EPE [peroxisome]

2072. MAR03008
   ATP [cytosol] + H2O [cytosol] + propanoyl-CoA [cytosol] => ADP [cytosol] + H+ [cytosol] + Pi [cytosol] + propanoyl-CoA [peroxisome]
   Genes: IDH3G or PDZD4 or ABCD1 or SLC6A8 or PNCK or DUSP9 or SSR4 or SRPK3 or BCAP31 or PLXNB3 or L1CAM
   Evidence: PMID 18619829 Closed in the default model.

2073. MAR03017
   (13Z)-eicosenoyl-CoA [cytosol] + ATP [cytosol] + H2O [cytosol] => (13Z)-eicosenoyl-CoA [peroxisome] + ADP [cytosol] + H+ [cytosol] + Pi [cytosol]
   Genes: IDH3G or PDZD4 or ABCD1 or SLC6A8 or PNCK or DUSP9 or SSR4 or SRPK3 or BCAP31 or PLXNB3 or L1CAM
   Evidence: PMID 18619829

2074. MAR03018
   tricosanoyl-CoA [cytosol] <=> tricosanoyl-CoA [peroxisome]
   Genes: ABCD1

2075. MAR03020
   (15Z)-tetracosenoyl-CoA [cytosol] => (15Z)-tetracosenoyl-CoA [peroxisome]
   Genes: ABCD1

2076. MAR03021
   12,15,18,21-tetracosatetraenoyl-CoA [cytosol] <=> 12,15,18,21-tetracosatetraenoyl-CoA [peroxisome]
   Genes: ABCD1

2077. MAR03022
   hexacosanoyl-CoA [cytosol] <=> hexacosanoyl-CoA [peroxisome]
   Genes: ABCD1
   Evidence: PMID 18757502

2078. MAR03023
   hexacosenoyl-CoA [cytosol] => hexacosenoyl-CoA [peroxisome]
   Genes: ABCD1

2079. MAR03024
   (9Z,12Z,15Z,18Z,21Z)-tetracosapentaenoyl-CoA [cytosol] <=> (9Z,12Z,15Z,18Z,21Z)-tetracosapentaenoyl-CoA [peroxisome]
   Genes: ABCD1

2080. MAR03025
   (9Z,12Z,15Z,18Z)-tetracosatetraenoyl-CoA [cytosol] <=> (9Z,12Z,15Z,18Z)-tetracosatetraenoyl-CoA [peroxisome]
   Genes: ABCD1

2081. MAR03473
   AMP [peroxisome] + ATP [cytosol] => AMP [cytosol] + ATP [peroxisome]
   Genes: SLC25A17
   Evidence: PMID 16756494, 9874197, 12445829, 14598172, 18406340, 9759482

2082. MAR03947
   H2O2 [cytosol] <=> H2O2 [peroxisome]

2083. MAR03948
   isopentenyl-pPP [cytosol] <=> isopentenyl-pPP [peroxisome]

2084. MAR04469
   hydroxypyruvate [cytosol] => hydroxypyruvate [peroxisome] Closed in the default model.

2085. MAR04890
   H2O [cytosol] => H2O [peroxisome]
   Evidence: PMID 3888072, 4684694 Closed in the default model.

2086. MAR04900
   O2 [cytosol] <=> O2 [peroxisome]

2087. MAR04908
   ADP [cytosol] + ATP [peroxisome] <=> ADP [peroxisome] + ATP [cytosol]
   Genes: NME1-NME2 or NME3 or NME4 or NME5 or NME7 or AK9 or NME6 or NME1 or NME2
   Evidence: PMID 1459, 18406340, 8132483, 14598172

2088. MAR04915
   CoA [cytosol] <=> CoA [peroxisome]
   Evidence: PMID 14598172

2089. MAR04924
   CO2 [cytosol] <=> CO2 [peroxisome]
   Evidence: PMID 3888072, 911815

2090. MAR04945
   formyl-CoA [cytosol] <=> formyl-CoA [peroxisome]
   Evidence: PMID 11300510, 16171773, 18288723, 3768436, 911815

2091. MAR05344
   H+ [cytosol] + Pi [cytosol] => H+ [peroxisome] + Pi [peroxisome]
   Evidence: PMID 8691743 Closed in the default model.

2092. MAR05346
   PPi [cytosol] <=> PPi [peroxisome]
   Evidence: PMID 3031070, 6253473

2093. MAR05362
   propanoyl-CoA [cytosol] => propanoyl-CoA [peroxisome] Closed in the default model.

2094. MAR05453
   Na+ [cytosol] => Na+ [peroxisome] Closed in the default model.

2095. MAR07590
   acylglycerone-phosphate [cytosol] <=> acylglycerone-phosphate [peroxisome]

2096. MAR07596
   alkyl-glycerone-3-phosphate [cytosol] <=> alkyl-glycerone-3-phosphate [peroxisome]

2097. MAR07707
   glyoxalate [cytosol] => glyoxalate [peroxisome] Closed in the default model.

2098. MAR07771
   NAD+ [peroxisome] => NAD+ [cytosol] Closed in the default model.

2099. MAR07775
   NADH [cytosol] => NADH [peroxisome] Closed in the default model.

2100. MAR07777
   NADP+ [peroxisome] => NADP+ [cytosol]

2101. MAR07779
   NADPH [cytosol] => NADPH [peroxisome]

2102. MAR07782
   ADP [cytosol] => ADP [peroxisome] Closed in the default model.

2103. MAR07783
   AMP [cytosol] => AMP [peroxisome] Closed in the default model.

2104. MAR07785
   ATP [cytosol] => ATP [peroxisome] Closed in the default model.

2105. MAR07788
   FADH2 [cytosol] => FADH2 [peroxisome] Closed in the default model.

2106. MAR07790
   FAD [cytosol] => FAD [peroxisome] Closed in the default model.

2107. MAR08020
   1-piperideine-6-carboxylate [cytosol] => 1-piperideine-6-carboxylate [peroxisome] Closed in the default model.

2108. MAR08359
   acetaldehyde [cytosol] <=> acetaldehyde [peroxisome]

2109. MAR08414
   O2- [cytosol] <=> O2- [peroxisome]

2110. MAR08754
   hypoxanthine [cytosol] => hypoxanthine [peroxisome] Closed in the default model.

2111. MAR08756
   ethanol [cytosol] <=> ethanol [peroxisome]

2112. MAR08860
   urate [peroxisome] => urate [cytosol] Closed in the default model.

2113. MAR08926
   NH3 [cytosol] <=> NH3 [peroxisome]

2114. MAR09181
   D-arginine [cytosol] <=> D-arginine [peroxisome]

2115. MAR09680
   OAA [peroxisome] <=> OAA [cytosol]

2116. Transport of Oxaloacetate, Proton Symport
   H+ [cytosol] + OAA [cytosol] => H+ [extracellular] + OAA [extracellular]
   Evidence: PMID 10722937 Closed in the default model.

2117. MAR01090
   acetyl-CoA [cytosol] <=> acetyl-CoA [nucleus]

2118. MAR01095
   H+ [cytosol] <=> H+ [nucleus]

2119. MAR04274
   deamido-NAD [cytosol] => deamido-NAD [nucleus] Closed in the default model.

2120. MAR04277
   NH3 [cytosol] <=> NH3 [nucleus]

2121. MAR04535
   CMP-N-acetylneuraminate [cytosol] <=> CMP-N-acetylneuraminate [nucleus]
   Genes: SLC35A1

2122. MAR04893
   H2O [cytosol] <=> H2O [nucleus]

2123. MAR04904
   O2 [cytosol] <=> O2 [nucleus]

2124. MAR04916
   CoA [cytosol] <=> CoA [nucleus]
   Evidence: PMID 14598172

2125. MAR05422
   PPi [cytosol] <=> PPi [nucleus]

2126. MAR05423
   CTP [cytosol] <=> CTP [nucleus]

2127. MAR06617
   thioredoxin [cytosol] <=> thioredoxin [nucleus]

2128. MAR06619
   oxidized thioredoxin [cytosol] <=> oxidized thioredoxin [nucleus]

2129. MAR07653
   5-pp-inspP5 [cytosol] => 5-pp-inspP5 [nucleus] Closed in the default model.

2130. MAR07664
   biocytin [cytosol] <=> biocytin [nucleus]

2131. MAR07712
   AMP [cytosol] <=> AMP [nucleus]

2132. MAR07763
   H2O2 [cytosol] <=> H2O2 [nucleus]

2133. MAR07764
   Pi [cytosol] <=> Pi [nucleus]

2134. MAR07765
   SAM [cytosol] <=> SAM [nucleus]

2135. MAR07767
   SAH [cytosol] <=> SAH [nucleus]

2136. MAR07773
   NAD+ [cytosol] <=> NAD+ [nucleus]

2137. MAR07786
   ATP [cytosol] <=> ATP [nucleus]

2138. MAR07792
   GTP [cytosol] <=> GTP [nucleus]

2139. MAR07795
   ITP [cytosol] <=> ITP [nucleus]

2140. MAR07796
   UTP [cytosol] <=> UTP [nucleus]
   Genes: (NUP160 and NUP133 and NUP37 and NUP98 and NUP107 and NUP43 and NUP85) or NUP50 or NUP188 or NUP93 or NUP88 or NUP155 or NUP153 or NUP214 or NUP210 or NUP42 or NUP54 or NUP58 or NUP210L or RANBP2 or NUP205 or NUP35 or NUP62CL or NUP62 or LENG9

2141. MAR07855
   dITP [cytosol] <=> dITP [nucleus]

2142. MAR07857
   dTTP [cytosol] => dTTP [nucleus] Closed in the default model.

2143. MAR07860
   dCTP [cytosol] <=> dCTP [nucleus]

2144. MAR07877
   dIDP [cytosol] <=> dIDP [nucleus]

2145. MAR08024
   [protein]-L-lysine [cytosol] => [protein]-L-lysine [nucleus] Closed in the default model.

2146. MAR08028
   [protein]-N6,N6,N6-trimethyl-L-lysine [nucleus] => [protein]-N6,N6,N6-trimethyl-L-lysine [endoplasmic reticulum]

2147. MAR08082
   cGMP [cytosol] => cGMP [nucleus] Closed in the default model.

2148. MAR08412
   O2- [cytosol] <=> O2- [nucleus]

2149. MAR08639
   DNA [cytosol] <=> DNA [nucleus]
   Genes: NUP160 and TPR and NDC1 and NUP133 and NUP37 and SEH1L and NUP50 and AAAS and NUP188 and RAE1 and NUP93 and NUP88 and NUP98 and NUP107 and NUP155 and GLE1 and NUP43 and NUP153 and NUP85 and NUP214 and NUP210 and NUP42 and NUP54 and NUP58 and RANBP2 and AHCTF1 and NUP205 and SEC13 and DDX19B and NUP35 and POM121 and NUP62

2150. MAR08789
   nicotinamide D-ribonucleotide [cytosol] <=> nicotinamide D-ribonucleotide [nucleus]

2151. MAR08837
   phosphatidylinositol-4,5-bisphosphate [cytosol] <=> phosphatidylinositol-4,5-bisphosphate [nucleus]

2152. MAR08838
   1-phosphatidyl-1D-myo-inositol-4-phosphate [cytosol] => 1-phosphatidyl-1D-myo-inositol-4-phosphate [nucleus] Closed in the default model.

2153. MAR08839
   1D-myo-inositol-1,3,4,5,6-pentakisphosphate [cytosol] <=> 1D-myo-inositol-1,3,4,5,6-pentakisphosphate [nucleus]

2154. MAR08840
   1D-myo-inositol-1,3,4,6-tetrakisphosphate [cytosol] <=> 1D-myo-inositol-1,3,4,6-tetrakisphosphate [nucleus]

2155. MAR08841
   1D-myo-inositol-1,4-bisphosphate [cytosol] <=> 1D-myo-inositol-1,4-bisphosphate [nucleus]

2156. MAR08842
   inositol-1-phosphate [cytosol] <=> inositol-1-phosphate [nucleus]

2157. MAR08843
   myo-inositol-hexakisphosphate [cytosol] => myo-inositol-hexakisphosphate [nucleus] Closed in the default model.

2158. MAR08844
   1D-myo-inositol-bisdiphosphate-tetrakisphosphate [cytosol] => 1D-myo-inositol-bisdiphosphate-tetrakisphosphate [nucleus] Closed in the default model.

2159. MAR08845
   triphosphate [cytosol] <=> triphosphate [nucleus]

2160. MAR08909
   IDP [cytosol] <=> IDP [nucleus]

2161. MAR09673
   tetrahydrobiopterin [nucleus] <=> tetrahydrobiopterin [cytosol]

2162. Transport of 5,6,7,8-Tetrahydrobiopterin
   tetrahydrobiopterin [cytosol] <=> tetrahydrobiopterin [extracellular]
   Evidence: PMID 24870542

2163. MAR09674
   1,2-diacylglycerol-LD-TAG pool [nucleus] => 1,2-diacylglycerol-LD-TAG pool [cytosol] Closed in the default model.

2164. Diacylglycerol Transport, EC 2.7.1.107
   1,2-diacylglycerol-LD-TAG pool [extracellular] <=> 1,2-diacylglycerol-LD-TAG pool [cytosol]

2165. MAR00791
   D-galactosyl-N-acylsphingosine [cytosol] => D-galactosyl-N-acylsphingosine [lysosome] Closed in the default model.

2166. MAR00796
   SM pool [cytosol] <=> SM pool [lysosome]

2167. MAR05249
   SM pool [lysosome] => SM pool [endoplasmic reticulum] Closed in the default model.

2168. MAR00798
   sphingosine [cytosol] <=> sphingosine [lysosome]

2169. MAR00802
   globotriaosylceramide [cytosol] <=> globotriaosylceramide [lysosome]

2170. MAR00831
   GM1 [cytosol] => GM1 [lysosome] Closed in the default model.

2171. MAR00913
   psychosine [cytosol] <=> psychosine [lysosome]

2172. MAR00929
   PAPS [cytosol] => PAPS [lysosome] Closed in the default model.

2173. MAR02087
   4-hydroxy-17beta-estradiol [cytosol] <=> 4-hydroxy-17beta-estradiol [lysosome]

2174. MAR02090
   17beta-estradiol-3,4-semiquinone [cytosol] <=> 17beta-estradiol-3,4-semiquinone [lysosome]

2175. MAR02101
   17beta-estradiol-2,3-semiquinone [cytosol] <=> 17beta-estradiol-2,3-semiquinone [lysosome]

2176. MAR03987
   chitobiose [extracellular] => chitobiose [lysosome]
   Evidence: PMID 17267599

2177. MAR04887
   H2O [cytosol] => H2O [lysosome]
   Evidence: PMID 3888072, 4684694

2178. MAR04907
   ADP [lysosome] + ATP [cytosol] => ADP [cytosol] + ATP [lysosome]
   Genes: NME1-NME2 or NME3 or NME4 or NME5 or NME7 or AK9 or NME6 or NME1 or NME2
   Evidence: PMID 1459, 18406340, 8132483, 14598172

2179. MAR04962
   N-acetylglucosamine [lysosome] => N-acetylglucosamine [cytosol]
   Evidence: PMID 3988731, 6706970, 7050120

2180. MAR04960
   N-acetylglucosamine [cytosol] => N-acetylglucosamine [endoplasmic reticulum]
   Evidence: PMID 3988731, 6706970, 7050120 Closed in the default model.

2181. MAR05047
   Pi [lysosome] => Pi [cytosol]
   Genes: SLC25A19
   Evidence: PMID 8691743

2182. MAR05048
   arginine [lysosome] => arginine [cytosol]
   Genes: SLC36A1
   Evidence: PMID 17466261, 7718542, 10049700, 10072483, 10391915, 10574970, 11004451, 11311135, 11389679, 11557028, 11564694, 11742812, 11827462, 12117417, 12824232, 14574404, 14770310, 7690540, 9751058, 9759917, 12883891, 16288981, 1904693, 4424190, 6432599, 9868191, 15465786, 16082501

2183. MAR05049
   asparagine [lysosome] => asparagine [cytosol]
   Genes: SLC36A1
   Evidence: PMID 11452978

2184. MAR05050
   aspartate [lysosome] => aspartate [cytosol]
   Genes: SLC36A1

2185. MAR05051
   cysteine [lysosome] => cysteine [cytosol]
   Genes: SLC36A1
   Evidence: PMID 911815

2186. MAR05052
   glutamine [lysosome] => glutamine [cytosol]
   Genes: SLC36A1
   Evidence: PMID 11311135, 11742806, 15280038, 16785209, 9829974

2187. MAR05053
   glycine [lysosome] => glycine [cytosol]
   Genes: SLC36A1
   Evidence: PMID 16171773, 911815

2188. MAR05054
   histidine [lysosome] => histidine [cytosol]
   Genes: SLC36A1
   Evidence: PMID 14770310, 11004451, 15465786, 16082501, 17466261, 7718542, 10049700, 10072483, 10391915, 10574970, 11311135, 11389679, 11557028, 11564694, 11742812, 11827462, 12117417, 12824232, 14574404, 7690540, 9751058, 9759917, 12883891, 16288981, 1904693, 4424190, 6432599, 9868191

2189. MAR05055
   leucine [lysosome] => leucine [cytosol]
   Genes: SLC36A1
   Evidence: PMID 911815, 12930836, 16288981

2190. MAR05056
   lysine [lysosome] => lysine [cytosol]
   Genes: SLC36A1
   Evidence: PMID 17466261, 7718542, 10049700, 10072483, 10391915, 10574970, 11004451, 11311135, 11389679, 11557028, 11564694, 11742812, 11827462, 12117417, 12824232, 14574404, 14770310, 7690540, 9751058, 9759917, 12883891, 16288981, 1904693, 4424190, 6432599, 9868191, 15465786, 16082501

2191. MAR05057
   methionine [lysosome] => methionine [cytosol]
   Genes: SLC36A1
   Evidence: PMID 12930836, 16288981, 911815, 10049700, 10574970, 11389679, 11557028, 11564694, 12824232, 14574404

2192. MAR05058
   phenylalanine [lysosome] => phenylalanine [cytosol]
   Genes: SLC36A1
   Evidence: PMID 10049700, 10574970, 11389679, 11557028, 11564694, 12824232, 14574404

2193. MAR05059
   proline [lysosome] => proline [cytosol]
   Genes: SLC36A1
   Evidence: PMID 11004451, 911815

2194. MAR05060
   serine [lysosome] => serine [cytosol]
   Genes: SLC36A1
   Evidence: PMID 11004451, 911815

2195. MAR05061
   tryptophan [lysosome] => tryptophan [cytosol]
   Genes: SLC36A1

2196. MAR05062
   tyrosine [lysosome] => tyrosine [cytosol]
   Genes: OCA2 or SLC36A1
   Evidence: PMID 12930836, 16288981, 911815, 10049700, 10574970, 11389679, 11557028, 11564694, 12824232, 14574404

2197. MAR05063
   valine [lysosome] => valine [cytosol]
   Genes: SLC36A1

2198. MAR05064
   alanine [lysosome] => alanine [cytosol]
   Genes: SLC36A1
   Evidence: PMID 4684694, 911815

2199. MAR05065
   isoleucine [lysosome] => isoleucine [cytosol]
   Genes: SLC36A1
   Evidence: PMID 11004451, 11078698, 11311135, 11742806, 16785209, 911815

2200. MAR05066
   threonine [lysosome] => threonine [cytosol]
   Genes: SLC36A1
   Evidence: PMID 911815

2201. MAR05067
   glutamate [lysosome] => glutamate [cytosol]
   Genes: SLC36A1

2202. MAR05226
   GM2A [cytosol] => GM2A [lysosome] Closed in the default model.

2203. MAR05228
   apocytochrome-C [cytosol] => apocytochrome-C [lysosome] Closed in the default model.

2204. MAR05230
   LPL [cytosol] => LPL [lysosome] Closed in the default model.

2205. MAR07199
   [protein]-L-serine [cytosol] => [protein]-L-serine [lysosome] Closed in the default model.

2206. MAR07198
   [protein]-L-serine [lysosome] <=> [protein]-L-serine [endoplasmic reticulum]

2207. MAR07432
   [protein]-L-serine [Golgi apparatus] <=> [protein]-L-serine [lysosome]

2208. MAR07252
   D-xylose [lysosome] => D-xylose [cytosol]

2209. MAR08867
   D-xylose [cytosol] <=> D-xylose [extracellular]
   Genes: SLC2A3

2210. MAR07283
   [protein]-L-asparagine [cytosol] <=> [protein]-L-asparagine [lysosome]

2211. MAR07284
   [protein]-L-asparagine [lysosome] <=> [protein]-L-asparagine [endoplasmic reticulum]

2212. MAR07430
   mannose [lysosome] => mannose [cytosol]

2213. MAR04973
   mannose [cytosol] <=> mannose [extracellular]
   Genes: SLC2A3 or SLC2A1 or SLC2A2
   Evidence: PMID 12750891

2214. MAR04975
   mannose [extracellular] + Na+ [extracellular] => mannose [cytosol] + Na+ [cytosol]
   Genes: SLC5A9 Closed in the default model.

2215. MAR07470
   UDP-N-acetyl-D-galactosamine [cytosol] <=> UDP-N-acetyl-D-galactosamine [lysosome]

2216. MAR07711
   AMP [cytosol] <=> AMP [lysosome]

2217. MAR07720
   CMP [cytosol] <=> CMP [lysosome]

2218. MAR07724
   dTMP [cytosol] <=> dTMP [lysosome]

2219. MAR07730
   CoA [cytosol] <=> CoA [lysosome]

2220. MAR07732
   dephospho-CoA [cytosol] <=> dephospho-CoA [lysosome]

2221. MAR07762
   H2O2 [cytosol] => H2O2 [lysosome] Closed in the default model.

2222. MAR07799
   ATP [cytosol] + 3 H+ [cytosol] + H2O [cytosol] => ADP [cytosol] + 4 H+ [lysosome] + Pi [cytosol]
   Genes: ATP6V0A1 or ATP6V1H or ATP6AP1 or ATP6V0A4 or TCIRG1 or ATP6V0B or ATP6V0D2 or ATP6V0D1 or ATP6V0A2 or ATP6V0C Closed in the default model.

2223. MAR07907
   de-Fuc form of PA6 [extracellular] => de-Fuc form of PA6 [lysosome] Closed in the default model.

2224. MAR07927
   10-formyl-THF [cytosol] <=> 10-formyl-THF [lysosome]

2225. MAR08118
   pentaglutamyl-folate(DHF) [cytosol] => pentaglutamyl-folate(DHF) [lysosome] Closed in the default model.

2226. MAR08131
   dihydrofolate [cytosol] <=> dihydrofolate [lysosome]

2227. MAR08196
   beta-GalNAc-globoside [cytosol] => beta-GalNAc-globoside [lysosome] Closed in the default model.

2228. MAR08200
   alpha-GalNAc-globoside [cytosol] <=> alpha-GalNAc-globoside [lysosome]

2229. MAR08203
   globoside [cytosol] => globoside [lysosome] Closed in the default model.

2230. MAR08208
   sulfatide galactocerebroside [cytosol] <=> sulfatide galactocerebroside [lysosome]